One subsystem of Path2Models BMID000000140242, a genome-scale metabolic model of Treponema primitia (strain ATCC BAA-887 / DSM 12427 / ZAS-2): 18 reactions and 35 genes.
The model assigns no subsystems; reactions are grouped by the KEGG pathway of their KEGG reaction, so a group may be only a fragment of its pathway. Arrows are two-way because the pipeline did not curate directions.

1. isocitrate hydro-lyase (cis-aconitate-forming), EC 4.2.1.3
   H2O + cis-aconitate(3-) <-> isocitrate(3-)  (intracellular)
   Genes: TREPR_1773 or TREPR_3317

2. citrate hydro-lyase (cis-aconitate-forming), EC 4.2.1.3, 4.2.1.4
   H2O + cis-aconitate(3-) <-> citrate  (intracellular)
   Genes: TREPR_1773 or TREPR_3317 or MetaCyc_GH5L_799_MONOMER or MetaCyc_GH5L_2262_MONOMER

3. acetyl-CoA:oxaloacetate C-acetyltransferase (thioester-hydrolysing), EC 2.3.3.1, 2.3.3.3, 4.1.3.7
   H2O + acetyl-CoA(4-) + oxaloacetate <-> H(+) + CoA + citrate  (intracellular)
   Genes: TREPR_2450 or TREPR_1286 or TREPR_1287 or TREPR_1288 or TREPR_3314 or TREPR_3315 or TREPR_3316 or MetaCyc_GH5L_1632_MONOMER

4. L-Glutamate:ammonia ligase (ADP-forming), EC 6.3.1.2
   H(+) + L-glutamine zwitterion + ADP + phosphate <-> NH4(+) + ATP + L-glutamate  (intracellular)
   Genes: TREPR_3525 or MetaCyc_GH5L_603_MONOMER

5. glycine synthase, EC 1.4.4.2, 1.8.1.4, 2.1.2.10
   glycine + (6S)-5,6,7,8-tetrahydrofolate + NAD(+) <-> NADH(2-) + CO(2) + NH4(+) + (6R)-5,10-methylenetetrahydrofolate  (intracellular)
   Genes: TREPR_3839 or TREPR_3840 or MetaCyc_GH5L_311_MONOMER

6. Formate:NAD+ oxidoreductase, EC 1.2.1.2
   formate + NAD(+) <-> NADH(2-) + CO(2)  (intracellular)
   Genes: TREPR_3099 or MetaCyc_GH5L_814_MONOMER or MetaCyc_GH5L_1005_MONOMER

7. D-Glycerate:NAD+ 2-oxidoreductase, EC 1.1.1.26, 1.1.1.29, 1.1.1.79, 1.1.1.81
   H(+) + NADH(2-) + 3-hydroxypyruvate <-> D-glycerate + NAD(+)  (intracellular)
   Genes: TREPR_1805 or MetaCyc_GH5L_2234_MONOMER

8. D-Glycerate:NADP+ 2-oxidoreductase, EC 1.1.1.79, 1.1.1.81, 1.1.1.92
   H(+) + 3-hydroxypyruvate + NADPH <-> D-glycerate + NADP(+)  (intracellular)
   Genes: TREPR_1805 or MetaCyc_GH5L_2234_MONOMER

9. (R)-Glycerate:NADP+ oxidoreductase, EC 1.1.1.60
   H(+) + 2-hydroxy-3-oxopropanoate + NADPH <-> D-glycerate + NADP(+)  (intracellular)
   Genes: MetaCyc_GH5L_2700_MONOMER

10. (S)-malate:NAD+ oxidoreductase, EC 1.1.1.299, 1.1.1.37, 1.1.1.38
   H(+) + NADH(2-) + oxaloacetate <-> NAD(+) + (S)-malate  (intracellular)
   Genes: MetaCyc_GH5L_788_MONOMER

11. (S)-Malate:CoA ligase (ADP-forming), EC 6.2.1.9
   CoA + ATP + (S)-malate <-> (S)-malyl-CoA + ADP + phosphate  (intracellular)

12. (3S)-3-carboxy-3-hydroxypropanoyl-CoA glyoxylate-lyase (acetyl-CoA-forming), EC 4.1.3.24
   acetyl-CoA(4-) + glyoxylate <-> (S)-malyl-CoA  (intracellular)
   Genes: MetaCyc_GH5L_2720_MONOMER

13. 5,10-Methylenetetrahydrofolate:glycine hydroxymethyltransferase, EC 2.1.2.1
   (6R)-5,10-methylenetetrahydrofolate + H2O + glycine <-> L-serine + (6S)-5,6,7,8-tetrahydrofolate  (intracellular)
   Genes: TREPR_3840

14. L-Serine:glyoxylate aminotransferase, EC 2.6.1.45
   L-serine + glyoxylate <-> glycine + 3-hydroxypyruvate  (intracellular)

15. 10-Formyltetrahydrofolate amidohydrolase, EC 3.5.1.10
   H2O + 10-formyltetrahydrofolate(2-) <-> H(+) + formate + (6S)-5,6,7,8-tetrahydrofolate  (intracellular)

16. 4-hydroxy-2-oxoglutarate glyoxylate-lyase (pyruvate-forming), EC 4.1.1.3, 4.1.2.14, 4.1.3.16
   pyruvate + glyoxylate <-> 4-hydroxy-2-oxoglutarate(2-)  (intracellular)
   Genes: TREPR_0588 or TREPR_2991 or MetaCyc_GH5L_1112_MONOMER

17. 2-Phosphoglycolate phosphohydrolase, EC 3.1.3.18
   H2O + 2-phosphonatoglycolate(3-) <-> glycolate + phosphate  (intracellular)
   Genes: TREPR_0336 or TREPR_0801 or TREPR_0858 or TREPR_3652 or MetaCyc_GH5L_2967_MONOMER or MetaCyc_GH5L_3185_MONOMER

18. D-Ribulose 1,5-bisphosphate oxygenase, EC 4.1.1.-, 4.1.1.39
   2 H(+) + 3-phospho-D-glycerate + 2-phosphonatoglycolate(3-) <-> D-ribulose 1,5-bisphosphate(4-) + dioxygen  (intracellular)
   Genes: TREPR_2877

Genes: TREPR_1773, TREPR_3317, MetaCyc_GH5L_799_MONOMER, MetaCyc_GH5L_2262_MONOMER, TREPR_2450, TREPR_1286, TREPR_1287, TREPR_1288, TREPR_3314, TREPR_3315, TREPR_3316, MetaCyc_GH5L_1632_MONOMER, TREPR_3525, MetaCyc_GH5L_603_MONOMER, TREPR_1805, MetaCyc_GH5L_2234_MONOMER, TREPR_0588, TREPR_2991, MetaCyc_GH5L_1112_MONOMER, TREPR_3099, MetaCyc_GH5L_814_MONOMER, MetaCyc_GH5L_1005_MONOMER, TREPR_0336, TREPR_0801, TREPR_0858, TREPR_3652, MetaCyc_GH5L_2967_MONOMER, MetaCyc_GH5L_3185_MONOMER, TREPR_3839, TREPR_3840, MetaCyc_GH5L_311_MONOMER, TREPR_2877, MetaCyc_GH5L_788_MONOMER, MetaCyc_GH5L_2720_MONOMER, MetaCyc_GH5L_2700_MONOMER

Subsystem: Glyoxylate and dicarboxylate metabolism